# Cardiolipin Biosynthesis CL(i-14:0/15:0/18:2(9Z,11Z)/23:0) (PW317829)

Organism: Mus musculus
Category: Metabolic
Propagated by homology from PW234779

## Summary
Cardiolipin (CL) is an important component of the inner mitochondrial membrane where it constitutes about 20% of the total lipid composition. It is essential for the optimal function of numerous enzymes that are involved in mitochondrial energy metabolism (Wikipedia). Cardiolipin biosynthesis occurs mainly in the mitochondria, but there also exists an alternative synthesis route for CDP-diacylglycerol that takes place in the endoplasmic reticulum. This second route may supplement this pathway. All membrane-localized enzymes are coloured dark green in the image. First, dihydroxyacetone phosphate (or glycerone phosphate) from glycolysis is used by the cytosolic enzyme glycerol-3-phosphate dehydrogenase [NAD(+)] to synthesize sn-glycerol 3-phosphate. Second, the mitochondrial outer membrane enzyme glycerol-3-phosphate acyltransferase esterifies an acyl-group to the sn-1 position of sn-glycerol 3-phosphate to form 1-acyl-sn-glycerol 3-phosphate (lysophosphatidic acid or LPA). Third, the enzyme 1-acyl-sn-glycerol-3-phosphate acyltransferase converts LPA into phosphatidic acid (PA or 1,2-diacyl-sn-glycerol 3-phosphate) by esterifying an acyl-group to the sn-2 position of the glycerol backbone. PA is then transferred to the inner mitochondrial membrane to continue cardiolipin synthesis. Fourth, magnesium-dependent phosphatidate cytidylyltransferase catalyzes the conversion of PA into CDP-diacylglycerol. Fifth, CDP-diacylglycerol--glycerol-3-phosphate 3-phosphatidyltransferase synthesizes phosphatidylglycerophosphate (PGP). Sixth, phosphatidylglycerophosphatase and protein-tyrosine phosphatase dephosphorylates PGP to form phosphatidylglycerol (PG). Last, cardiolipin synthase catalyzes the synthesis of cardiolipin by transferring a phosphatidyl group from a second CDP-diacylglycerol to PG. It requires a divalent metal cation cofactor.

## Reactions among these elements
1. Dihydroxyacetone phosphate + NADH => Glycerol 3-phosphate + NAD; catalyst: Glycerol-3-phosphate dehydrogenase [NAD(+)], cytoplasmic (Gpd1)
2. Isotetradecanoyl-CoA + Glycerol 3-phosphate => Coenzyme A + LysoPA(i-14:0/0:0); catalyst: Glycerol-3-phosphate acyltransferase

## Proteins
Glycerol-3-phosphate dehydrogenase [NAD(+)], cytoplasmic (Gpd1, P13707); Glycerol-3-phosphate dehydrogenase [NAD(+)], cytoplasmic (Gpd1, Q5DTS5); 1-Acyl-sn-glycerol-3-phosphate acyltransferase epsilon (Agpat5, Q9D1E8); 1-acyl-sn-glycerol-3-phosphate acyltransferase epsilon (Agpat5, Q8CGN6); Phosphatidate cytidylyltransferase 2 (Cds2, Q99L43); Phosphatidate cytidylyltransferase 2 (Cds2, Q6NSU1); CDP-diacylglycerol--glycerol-3-phosphate 3-phosphatidyltransferase, mitochondrial (Pgs1, Q8BHF7); CDP-diacylglycerol--glycerol-3-phosphate 3-phosphatidyltransferase, mitochondrial (Pgs1, Q8R4R7); Phosphatidylglycerophosphatase and protein-tyrosine phosphatase 1 (Ptpmt1, Q66GT5); Phosphatidylglycerophosphatase and protein-tyrosine phosphatase 1 (Ptpmt1, Q9D622); Glycerol-3-phosphate acyltransferase; Cardiolipin synthase

## Genes in the diagram
Gpam, Crls1

## Metabolites
Coenzyme A; Cytidine monophosphate; Cytidine triphosphate; Dihydroxyacetone phosphate; Glycerol 3-phosphate; Hydrogen Ion; Isotetradecanoyl-CoA; LysoPA(i-14:0/0:0); NAD; NADH; Pentadecanoyl-CoA; PG(16:0/16:0); Phosphate; Pyrophosphate; Water